AGORA2 Lactobacillus reuteri 100 23: Fatty acid oxidation
Organism: Lactobacillus reuteri 100 23
11 reactions and 8 genes.
Reactions are grouped by the subsystem they have in other AGORA2 strains.

reaction | equation | compartment | EC | gene rule | PMID
ACACT2r: acetyl-CoA C-acyltransferase (butanoyl-CoA) (r) | Acetyl-CoA + Butanoyl-CoA <-> 3-Oxohexanoyl-CoA + CoA | cytoplasm | 2.3.1.16 | LREU23DRAFT_RS05875 or LREU23DRAFT_RS05875 or WP_003665328.1 | -
ACACT3r: acetyl-CoA C-acyltransferase (hexanoyl-CoA) (r) | Acetyl-CoA + Hexanoyl-CoA (n-C6:0CoA) <-> 3-Oxooctanoyl-CoA + CoA | cytoplasm | 2.3.1.16 | LREU23DRAFT_RS05875 | -
ACACT4r: acetyl-CoA C-acyltransferase (octanoyl-CoA) (r) | Acetyl-CoA + Octanoyl-CoA (n-C8:0CoA) <-> 3-Oxodecanoyl-CoA + CoA | cytoplasm | 2.3.1.16 | LREU23DRAFT_RS05875 | -
ACACT5r: acetyl-CoA C-acyltransferase (decanoyl-CoA) (r) | Acetyl-CoA + Decanoyl-CoA (n-C10:0CoA) <-> 3-Oxododecanoyl-CoA + CoA | cytoplasm | 2.3.1.16 | LREU23DRAFT_RS05875 | -
ACACT6r: acetyl-CoA C-acyltransferase (dodecanoyl-CoA) (r) | Acetyl-CoA + Dodecanoyl-CoA (n-C12:0CoA) <-> 3-Oxotetradecanoyl-CoA + CoA | cytoplasm | 2.3.1.16 | LREU23DRAFT_RS05875 | -
ACACT7r: acetyl-CoA C-acyltransferase (tetradecanoyl-CoA) (r) | Acetyl-CoA + Tetradecanoyl-CoA (n-C14:0CoA) <-> 3-oxopalmitoyl-CoA(4-) + CoA | cytoplasm | 2.3.1.16 | LREU23DRAFT_RS05875 | -
ACAH: O-Acylcarnitine acylhydrolase | H2O + O-Acylcarnitine <-> R total + L-Carnitine + H+ | cytoplasm | - | LREU23DRAFT_RS10560 | -
ACOATA: Acetyl Coenzyme A Acp Transacylase | acyl carrier protein + Acetyl-CoA <-> Acetyl-ACP + CoA | cytoplasm | 2.3.1.38 | unknown gene and LREU23DRAFT_RS00520 | -
HACLCOAOR: (3S)-3-Hydroxyacyl-CoA:NAD+ oxidoreductase | (S)-3-Hydroxyacyl-CoA + NAD+ <-> 3-Oxoacyl-CoA + H+ + NADH | cytoplasm | - | LREU23DRAFT_RS06065 | -
HBCOAOR: (S)-3-Hydroxybutanoyl-CoA:NADP+ oxidoreductase | 3-Hydroxybutanoyl-CoA + NADP+ <-> Acetoacetyl-CoA + 2 H+ + NADPH | cytoplasm | - | WP_003665377.1 or LREU23DRAFT_RS06065 | -
PCOAAT: Palmitoyl-CoA:retinol O-acyltransferase | O2 + Palmitoyl-CoA (n-C16:0CoA) + All-trans-Retinol -> Retinyl Palmitate + CoA + H2O | cytoplasm | - | WP_003666452.1 or LREU23DRAFT_RS09645 | -

Genes: LREU23DRAFT_RS05875, WP_003665328.1, LREU23DRAFT_RS10560, LREU23DRAFT_RS00520, LREU23DRAFT_RS06065, WP_003665377.1, WP_003666452.1, LREU23DRAFT_RS09645